One subsystem of CHOtestFastaAA_SEED_model (natJimenez/eukaryo_methods), a genome-scale metabolic model of an organism or community that the file does not name: 12 reactions and 3 genes.
The model file names no subsystems; reactions are grouped by the subsystem or pathway that their identifiers have in BiGG, VMH, KEGG or MetaCyc, so a group may be only a fragment of its pathway.

reaction | equation | compartment | EC | gene rule | PMID
(3R)-3-hydroxypalmitoyl-[acyl-carrier protein] hydro-lyase (hexadec-2-enoyl-[acyl-carrier protein]-forming) | O-(S-3R-hydroxyhexadecanoylpantetheine-4'-phosphoryl)-L-serine residue ⇌ H2O + H+ + (2E)-Hexadecenoyl-[acp] | stroma_0 | 4.2.1.61 | unknown gene | -
trans hexadecenoyl acp reductase d0 | NADH + H+ + (2E)-Hexadecenoyl-[acp] ⇌ NAD + Palmitoyl-ACP | stroma_0 | 1.3.1.9 | unknown gene | -
fatty-acyl-ACP hydrolase | H2O + Palmitoyl-ACP ⇌ Palmitate + ACP | stroma_0 | 3.1.2.14 | unknown gene | -
3-oxo-palmitoyl-[acyl-carrier protein] synthase | Malonyl-acyl-carrierprotein- + Myristoyl-ACP ⇌ CO2 + 3-oxohexadecanoyl-acp + ACP | stroma_0 | 2.3.1.41 | unknown gene | -
3-oxo-palmitoyl-[acyl-carrier protein] reductase | NADP + O-(S-3R-hydroxyhexadecanoylpantetheine-4'-phosphoryl)-L-serine residue ⇌ NADPH + H+ + 3-oxohexadecanoyl-acp | stroma_0 | 1.1.1.100 | EGW11545.1 or EGW08657.1 | -
3-oxo-stearoyl-[acyl-carrier protein] synthase | 2 H+ + Malonyl-CoA + Palmitoyl-ACP ⇌ CoA + CO2 + 3-Oxostearoyl-[acp] | stroma_0 | 2.3.1.41 | EGV92814.1 | -
beta hydroxydecanoyl thioester dehydrase d0 | (R)-3-Hydroxydecanoyl-[acyl-carrier protein] ⇌ H2O + O-(S-2E-decenoylpantetheine-4'-phosphoryl)-L-serine residue | stroma_0 | 4.2.1.60 | unknown gene | -
trans-delta2-decenoyl-[acp]-reductase | NAD + Decanoyl-ACP ⇌ NADH + H+ + O-(S-2E-decenoylpantetheine-4'-phosphoryl)-L-serine residue | stroma_0 | 1.3.1.9 | unknown gene | -
acetoacetyl-[acyl-carrier protein] reductase | NADPH + H+ + Acetoacetyl-ACP ⇌ NADP + Beta-3-hydroxybutyryl-ACPs | stroma_0 | 1.1.1.100 | EGW11545.1 or EGW08657.1 | -
3-oxo-octanoyl-[acyl-carrier protein] reductase | NADP + 3-Hydroxy-octanoyl-ACPs ⇌ NADPH + H+ + 3-oxooctanoyl-acp | stroma_0 | 1.1.1.100 | EGW08657.1 or EGW11545.1 | -
crotonyl-[acp] reductase | NADH + H+ + Crotonyl-ACPs ⇌ NAD + Butyryl-ACP | stroma_0 | 1.3.1.9 | unknown gene | -
trans tetradec 2 enoyl acp reductase d0 | NAD + Myristoyl-ACP ⇌ NADH + 2 H+ + (2E)-Tetradecenoyl-[acp] | stroma_0 | 1.3.1.9 | unknown gene | -

Subsystem: superpathway of fatty acid biosynthesis II (plant)